Purine metabolism in [Ruminococcaceae] bacterium CIM:MAG 1403 (metagenomic species pangenome msp_0521)
Subsystem of Gut microbiome atlas model msp_0521, a genome-scale metabolic model of [Ruminococcaceae] bacterium CIM:MAG 1403 (metagenomic species pangenome msp_0521). It holds 69 reactions.
The model file names no subsystems; reactions are grouped by the subsystem or pathway that their identifiers have in BiGG, VMH, KEGG or MetaCyc, so a group may be only a fragment of its pathway.

1. ATP phosphohydrolase (protein-secreting), EC 3.6.1.3, 3.6.1.5, 3.6.1.8, 3.6.1.15, 3.6.3.1, 3.6.3.2, 3.6.3.3, 3.6.3.4, 3.6.3.5, 3.6.3.6, 3.6.3.7, 3.6.3.8, 3.6.3.9, 3.6.3.10, 3.6.3.11, 3.6.3.12, 3.6.3.14, 3.6.3.15, 3.6.3.16, 3.6.3.17, 3.6.3.18, 3.6.3.19, 3.6.3.20, 3.6.3.21, 3.6.3.22, 3.6.3.23, 3.6.3.24, 3.6.3.25, 3.6.3.26, 3.6.3.27, 3.6.3.28, 3.6.3.29, 3.6.3.30, 3.6.3.31, 3.6.3.32, 3.6.3.33, 3.6.3.34, 3.6.3.35, 3.6.3.36, 3.6.3.37, 3.6.3.38, 3.6.3.39, 3.6.3.40, 3.6.3.41, 3.6.3.42, 3.6.3.43, 3.6.3.44, 3.6.3.46, 3.6.3.47, 3.6.3.48, 3.6.3.49, 3.6.3.50, 3.6.3.51, 3.6.3.52, 3.6.3.53, 3.6.4.1, 3.6.4.2, 3.6.4.3, 3.6.4.4, 3.6.4.5, 3.6.4.6, 3.6.4.7, 3.6.4.8, 3.6.4.9, 3.6.4.10, 3.6.4.11, 3.6.1.-
   H2O + ATP => ADP + Phosphate + H+  (cytosol)

2. ATP pyrophosphohydrolase, EC 3.6.1.8
   H2O + ATP => PPi + AMP  (cytosol)

3. ATP pyrophosphate-lyase (cyclizing), EC 4.6.1.1
   ATP => PPi + cAMP  (cytosol)

4. Adenosine 3',5'-phosphate 5'-nucleotidohydrolase, EC 3.1.4.17
   H2O + cAMP => AMP  (cytosol)

5. ATP:AMP phosphotransferase, EC 2.7.4.3
   ATP + AMP <=> 2 ADP  (cytosol)

6. ATP:carbamate phosphotransferase, EC 2.7.2.2
   ATP + CO2 + NH3 <=> ADP + H+ + Carbamoylphosphate  (cytosol)

7. AMP phosphoribohydrolase, EC 3.2.2.4
   H2O + AMP <=> ribose-5-phosphate + Adenine  (cytosol)

8. AMP:pyrophosphate phosphoribosyltransferase, EC 2.4.2.7, 2.4.2.8
   PRPP + Adenine => PPi + AMP  (cytosol)

9. Adenine aminohydrolase, EC 3.5.4.2
   H2O + H+ + Adenine => NH3 + HYXN  (cytosol)

10. IMP:pyrophosphate phosphoribosyltransferase, EC 2.4.2.8
   PRPP + HYXN => PPi + IMP  (cytosol)

11. Inosine 5'-monophosphate phosphohydrolase, EC 3.1.3.5, 3.1.3.5
   H2O + IMP => Phosphate + H+ + Inosine  (cytosol)

12. Inosine ribohydrolase, EC 3.2.2.1, 3.2.2.2, 3.2.2.8
   H2O + Inosine <=> D-Ribose + HYXN  (cytosol)

13. Adenosine ribohydrolase, EC 3.2.2.1, 3.2.2.7, 3.2.2.8
   H2O + Adenosine <=> D-Ribose + Adenine  (cytosol)

14. Guanosine ribohydrolase, EC 3.2.2.1, 3.2.2.8
   H2O + Guanosine <=> D-Ribose + Guanine  (cytosol)

15. Xanthosine ribohydrolase, EC 3.2.2.1, 3.2.2.8
   H2O + Xanthosine <=> D-Ribose + XAN  (cytosol)

16. Xanthine:NAD+ oxidoreductase, EC 1.17.1.4, 1.1.1.204
   H2O + NAD + HYXN <=> NADH + H+ + XAN  (cytosol)

17. xanthine:NAD+ oxidoreductase, EC 1.17.1.4, 1.1.1.204
   H2O + NAD + XAN => NADH + H+ + Urate  (cytosol)

18. XMP:pyrophosphate phosphoribosyltransferase, EC 2.4.2.22, 2.4.2.8
   PRPP + XAN => PPi + XMP  (cytosol)

19. IMP:NAD+ oxidoreductase, EC 1.1.1.205
   H2O + NAD + IMP <=> NADH + H+ + XMP  (cytosol)

20. Xanthosine-5'-phosphate:ammonia ligase (AMP-forming), EC 6.3.4.1, 6.3.5.2
   ATP + NH3 + XMP <=> PPi + AMP + H+ + GMP  (cytosol)

21. ATP:(d)GMP phosphotransferase, EC 2.7.4.8
   ATP + GMP <=> ADP + GDP  (cytosol)

22. NADH:guanosine-5'-phosphate oxidoreductase(deaminating), EC 1.6.6.8, 1.7.1.7
   NADPH + 2 H+ + GMP => NADP + NH3 + IMP  (cytosol)

23. IMP 1,2-hydrolase (decyclizing), EC 3.5.4.10
   H2O + IMP <=> FAICAR  (cytosol)

24. IMP:L-aspartate ligase (GDP-forming), EC 6.3.4.4
   GTP + L-Aspartate + IMP <=> Phosphate + GDP + 2 H+ + Adenylosuccinate  (cytosol)

25. N6-(1,2-Dicarboxyethyl)AMP AMP-lyase, EC 4.3.2.2
   Adenylosuccinate <=> AMP + Fumarate  (cytosol)

26. 1-(5'-Phosphoribosyl)-5-amino-4-(N-succinocarboxamide)-imidazole, EC 4.3.2.2
   SAICAR <=> Fumarate + AICAR  (cytosol)

27. 10-Formyltetrahydrofolate:5'-phosphoribosyl-5-amino-4-, EC 2.1.2.3
   10-Formyltetrahydrofolate + AICAR => Tetrahydrofolate + FAICAR  (cytosol)

28. Guanosine 5'-monophosphate phosphohydrolase, EC 3.1.3.5, 3.1.3.5
   H2O + GMP => Phosphate + H+ + Guanosine  (cytosol)

29. guanosine:orthophosphate ribosyltransferase, EC 2.4.2.1, 2.4.2.15
   Phosphate + H+ + Guanosine <=> Guanine + Ribose 1-phosphate  (cytosol)

30. GMP:pyrophosphate phosphoribosyltransferase, EC 2.4.2.7, 2.4.2.8, 2.4.2.22
   PRPP + Guanine => PPi + GMP  (cytosol)

31. Guanine aminohydrolase, EC 3.5.4.3
   H2O + H+ + Guanine => NH3 + XAN  (cytosol)

32. Xanthosine:orthophosphate ribosyltransferase, EC 2.4.2.1
   Phosphate + H+ + Xanthosine <=> XAN + Ribose 1-phosphate  (cytosol)

33. Adenosine:orthophosphate ribosyltransferase, EC 2.4.2.1
   Phosphate + H+ + Adenosine <=> Adenine + Ribose 1-phosphate  (cytosol)

34. Deoxyadenosine:orthophosphate ribosyltransferase, EC 2.4.2.1, 2.4.2.4
   Phosphate + H+ + Deoxyadenosine <=> Adenine + deoxyribose-1-phosphate  (cytosol)

35. Deoxyguanosine:orthophosphate ribosyltransferase, EC 2.4.2.1, 2.4.2.4
   Phosphate + H+ + Deoxyguanosine <=> Guanine + deoxyribose-1-phosphate  (cytosol)

36. Deoxyinosine:orthophosphate ribosyltransferase, EC 2.4.2.1, 2.4.2.4
   Phosphate + H+ + Deoxyinosine <=> HYXN + deoxyribose-1-phosphate  (cytosol)

37. inosine:orthophosphate ribosyltransferase, EC 2.4.2.1, 2.4.2.15
   Phosphate + H+ + Inosine <=> HYXN + Ribose 1-phosphate  (cytosol)

38. Xanthosine-5'-phosphate:L-glutamine amido-ligase (AMP-forming), EC 6.3.5.2
   H2O + ATP + L-Glutamine + XMP => PPi + AMP + L-Glutamate + H+ + GMP  (cytosol)

39. Xanthosine 5'-phosphate phosphohydrolase, EC 3.1.3.5, 3.1.3.5
   H2O + XMP => Phosphate + H+ + Xanthosine  (cytosol)

40. Adenosine 5'-monophosphate phosphohydrolase, EC 3.1.3.5, 3.1.3.5
   H2O + AMP => Phosphate + H+ + Adenosine  (cytosol)

41. P1,P4-Bis(5'-adenosyl) tetraphosphate nucleotidohydrolase, EC 3.6.1.17
   H2O + AppppA => ATP + AMP  (cytosol)

42. Guanosine 5'-triphosphate pyrophosphohydrolase, EC 3.6.1.8, 3.6.1.19
   H2O + GTP => PPi + GMP  (cytosol)

43. ATP:GTP 3'-pyrophosphotransferase, EC 2.7.6.5
   ATP + GTP => AMP + Guanosine 5'-triphosphate,3'-diphosphate  (cytosol)

44. Guanosine 3'-diphosphate 5'-triphosphate 5'-phosphohydrolase, EC 3.6.1.11, 3.6.1.40
   H2O + Guanosine 5'-triphosphate,3'-diphosphate => Phosphate + H+ + Guanosine 3',5'-bis(diphosphate)  (cytosol)

45. GTP:pyruvate O2-phosphotransferase, EC 2.7.1.40
   GDP + Phosphoenolpyruvate => Pyruvate + GTP  (cytosol)

46. GTP pyrophosphate-lyase (cyclizing), EC 4.6.1.1, 4.6.1.2
   GTP => PPi + cGMP  (cytosol)

47. 3'-Phosphoadenylylsulfate nucleotidohydrolase, EC 3.6.1.9, 3.6.2.2
   H2O + 3-phosphoadenylylsulfate => Adenosine 3-5-bisphosphate + Sulfate + H+  (cytosol)

48. Inosine 5'-triphosphate pyrophosphohydrolase, EC 3.6.1.8, 3.6.1.19
   H2O + ITP => PPi + IMP  (cytosol)

49. ADPribose ribophosphohydrolase, EC 3.6.1.13
   H2O + ADPribose => AMP + ribose-5-phosphate  (cytosol)

50. 5-Phosphoribosylamine:pyrophosphate phosphoribosyltransferase, EC 2.4.2.14
   H2O + L-Glutamine + PRPP => PPi + L-Glutamate + 5-Phosphoribosylamine  (cytosol)

51. 5-Phospho-D-ribosylamine:glycine ligase (ADP-forming), EC 6.3.4.13
   ATP + Glycine + 5-Phosphoribosylamine => ADP + Phosphate + H+ + GAR  (cytosol)

52. 10-Formyltetrahydrofolate:5'-phosphoribosylglycinamide, EC 2.1.2.2
   10-Formyltetrahydrofolate + GAR => H+ + Tetrahydrofolate + N-Formyl-GAR  (cytosol)

53. 5'-Phosphoribosylformylglycinamide:L-glutamine amido-ligase, EC 6.3.5.3
   H2O + ATP + L-Glutamine + N-Formyl-GAR => ADP + Phosphate + L-Glutamate + H+ + 5'-Phosphoribosylformylglycinamidine  (cytosol)

54. 2-(Formamido)-N1-(5-phosphoribosyl)acetamidine cyclo-ligase, EC 6.3.3.1
   ATP + 5'-Phosphoribosylformylglycinamidine <=> ADP + Phosphate + H+ + AIR  (cytosol)

55. XTP pyrophosphohydrolase, EC 3.6.1.19
   H2O + XTP => PPi + XMP  (cytosol)

56. 2'-Deoxyinosine-5'-triphosphate pyrophosphohydrolase, EC 3.6.1.19
   H2O + dITP => PPi + dIMP  (cytosol)

57. 2',3'-Cyclic AMP 3'-nucleotidohydrolase, EC 3.1.4.16
   H2O + 2',3'-Cyclic AMP => 3'-AMP  (cytosol)

58. 3'-Adenosine monophosphate phosphohydrolase, EC 3.1.3.6
   H2O + 3'-AMP => Phosphate + H+ + Adenosine  (cytosol)

59. 1-(5'-Phosphoribosyl)-5-amino-4-imidazolecarboxamide:pyrophosphate, EC 2.4.2.7
   PRPP + 5-Amino-4-imidazolecarboxyamide => PPi + AICAR  (cytosol)

60. 1-(5-Phosphoribosyl)-5-amino-4-carboxyimidazole:L-aspartate ligase, EC 6.3.2.6
   ATP + L-Aspartate + 5'-Phosphoribosyl-4-carboxy-5-aminoimidazole => ADP + Phosphate + 2 H+ + SAICAR  (cytosol)

61. 2',3'-Cyclic GMP 3'-nucleotidohydrolase, EC 3.1.4.16
   H2O + 2',3'-Cyclic GMP => Gp  (cytosol)

62. Guanosine 3'-phosphate phosphohydrolase, EC 3.1.3.6
   H2O + Gp => Phosphate + H+ + Guanosine  (cytosol)

63. 5-carboxyamino-1-(5-phospho-D-ribosyl)imidazole carboxymutase, EC 5.4.99.18
   5'-Phosphoribosyl-4-carboxy-5-aminoimidazole => H+ + 5-phosphoribosyl-5-carboxyaminoimidazole  (cytosol)

64. Ribonucleotide reductase: GDP, EC 1.17.4.1
   GDP + trdrd => H2O + dGDP + trdox  (cytosol)

65. dATP:pyruvate O2-phosphotransferase, EC 2.7.1.40
   Phosphoenolpyruvate + dGDP => Pyruvate + dGTP  (cytosol)

66. 2'-Deoxyguanosine 5'-triphosphate pyrophosphohydrolase, EC 3.6.1.19
   H2O + dGTP => PPi + dGMP  (cytosol)

67. 2'-Deoxyguanosine 5'-monophosphate phosphohydrolase, EC 3.1.3.5, 3.1.3.5
   H2O + dGMP => Phosphate + H+ + Deoxyguanosine  (cytosol)

68. dGTP triphosphohydrolase, EC 3.1.5.1
   H+ + Deoxyguanosine + Triphosphate => H2O + dGTP  (cytosol)

69. Ribonucleotide reductase: GTP, EC 1.17.4.2
   GTP + trdrd => H2O + dGTP + trdox  (cytosol)